Glycosphingolipid metabolism in an organism or community that the file does not name
Subsystem of workspaceFinalTests12thSep (franciscozorrilla/Chalmers-iGEM2018), a genome-scale metabolic model of an organism or community that the file does not name. It holds 8 reactions.

1. HMR_0914, EC 3.2.1.46
   H2O + psychosine => galactose + sphingosine  (system)

2. HMR_0790, EC 3.1.6.8
   H2O + sulfatide => D-galactosyl-N-acylsphingosine + sulfate  (system)

3. HMR_0792, EC 2.8.2.11
   D-galactosyl-N-acylsphingosine + PAPS => PAP + sulfatide  (system)

4. Galactosylceramidase, EC 3.2.1.46
   D-galactosyl-N-acylsphingosine + H2O => ceramide pool + glucose  (system)

5. HMR_0919, EC 2.4.1.45
   ceramide pool + UDP-galactose => D-galactosyl-N-acylsphingosine + UDP  (system)

6. HMR_0924, EC 2.4.1.-
   D-galactosyl-N-acylsphingosine + UDP-galactose => digalactosylceramide + UDP  (system)

7. HMR 0835
   GM2 + GM2A => GM2A-GM2  (system)

8. Beta-N-Acetylhexosaminidase, EC 3.2.1.52
   GM2A-GM2 + H2O => GM2A + GM3 + N-acetylgalactosamine  (system)